One subsystem of Path2Models BMID000000140465, a genome-scale metabolic model of Aggregatibacter aphrophilus (strain NJ8700): 14 reactions and 15 genes.
The model assigns no subsystems; reactions are grouped by the KEGG pathway of their KEGG reaction, so a group may be only a fragment of its pathway. Arrows are two-way because the pipeline did not curate directions.

reaction | equation | compartment | EC | gene rule | PMID
glycerone-phosphate phosphate-lyase (methylglyoxal-forming) | methylglyoxal + phosphate <=> glycerone phosphate | intracellular | 4.2.3.3 | NT05HA_0391 or MetaCyc_GHVL_383_MONOMER | -
Acetyl-CoA:carbon-dioxide ligase (ADP-forming) | H(+) + malonyl-CoA(5-) + ADP + phosphate <=> acetyl-CoA(4-) + ATP + bicarbonate | intracellular | 6.4.1.2 | NT05HA_0094 or NT05HA_0095 or NT05HA_0460 or NT05HA_0732 | -
3-Oxopropanoate:NAD+ oxidoreductase (decarboxylating, CoA-acetylating) | CoA + 3-oxopropanoate + NAD(+) <=> NADH(2-) + CO(2) + acetyl-CoA(4-) | intracellular | 1.2.1.-, 1.2.1.18, 1.2.1.27 | NT05HA_1314 or MetaCyc_GHVL_1279_MONOMER | -
3-Oxopropanoate:NADP+ oxidoreductase (decarboxylating, CoA-acetylating) | CO(2) + acetyl-CoA(4-) + NADPH <=> CoA + 3-oxopropanoate + NADP(+) | intracellular | 1.2.1.-, 1.2.1.18 | NT05HA_1314 or MetaCyc_GHVL_1285_MONOMER | -
3-oxopropanoate:NADP+ oxidoreductase (CoA-malonylating) | H(+) + malonyl-CoA(5-) + NADPH <=> CoA + 3-oxopropanoate + NADP(+) | intracellular | 1.2.1.-, 1.2.1.18, 1.2.1.75 | NT05HA_1314 | -
3-hydroxypropanoate:NAD+ oxidoreductase | H(+) + NADH(2-) + 3-oxopropanoate <=> NAD(+) + 3-hydroxypropanoate | intracellular | 1.1.1.59 | - | -
(S)-Methylmalonate semialdehyde:NAD+ oxidoreductase (CoA-propanoylating) | CoA + NAD(+) + (S)-methylmalonate semialdehyde <=> NADH(2-) + CO(2) + propionyl-CoA(4-) | intracellular | 1.2.1.27 | NT05HA_1314 | -
3-Oxopropanoate:NAD+ oxidoreductase (decarboxylating, CoA-acetylating) | H(+) + NADH(2-) + (R)-methylmalonyl-CoA(5-) <=> CoA + NAD(+) + (S)-methylmalonate semialdehyde | intracellular | 1.2.1.18 | NT05HA_1314 | -
Propane-1,3-diol:NAD+ 1-oxidoreductase | H(+) + NADH(2-) + propanal <=> propan-1-ol + NAD(+) | intracellular | 1.1.1.1, 1.1.1.202 | MetaCyc_GHVL_1277_MONOMER | -
propanoyl-CoA:phosphate propanoyltransferase | CoA + propanoyl phosphate <=> propionyl-CoA(4-) + phosphate | intracellular | 2.3.1.8, 2.3.1.n10 | NT05HA_0949 | -
propanoyl-CoA:formate C-propanoyltransferase | formate + propionyl-CoA(4-) <=> CoA + 2-oxobutanoate | intracellular | 2.3.1.54 | NT05HA_0113 | -
ATP:propanoate phosphotransferase | ATP + propionate <=> propanoyl phosphate + ADP | intracellular | 2.7.2.1, 2.7.2.15 | NT05HA_0948 | -
Succinate:CoA ligase (ADP-forming) | ADP + phosphate + succinyl-CoA(5-) <=> CoA + succinate(2-) + ATP | intracellular | 6.2.1.4, 6.2.1.5 | NT05HA_0440 or NT05HA_0441 | -
Succinate:CoA ligase (GDP-forming) | H(+) + CoA + succinate(2-) + GTP <=> GDP(2-) + phosphate + succinyl-CoA(5-) | intracellular | 6.2.1.4 | NT05HA_0440 or NT05HA_0441 | -

Genes: NT05HA_0440, NT05HA_0441, NT05HA_1314, MetaCyc_GHVL_1279_MONOMER, MetaCyc_GHVL_1285_MONOMER, NT05HA_0391, MetaCyc_GHVL_383_MONOMER, NT05HA_0094, NT05HA_0095, NT05HA_0460, NT05HA_0732, NT05HA_0949, NT05HA_0113, NT05HA_0948, MetaCyc_GHVL_1277_MONOMER

Subsystem: Propanoate metabolism